# Biosynthesis of amino acids - Methylophilus sp. DW102
KEGG pathway medz01230
Organism: Methylophilus sp. DW102 (Prokaryotes > Bacteria > Betaproteobacteria > Methylophilus)
The steps and any description are KEGG's general ones. This genome's genes are matched to them by orthology.
Only part of this genome's gene assignments is listed here.
Class: Pathway map

Valine/isoleucine biosynthesis, pyruvate => valine / 2-oxobutanoate => isoleucine (module M00019, complete in this genome):
(1) Pyruvate => (S)-2-Acetolactate. (S)-2-Acetolactate + CO2 <=> 2 Pyruvate (R00226, EC 2.2.1.6). Catalysed by acetolactate synthase I/II/III large subunit: ilvB (MTDW_04310); acetolactate synthase I/III small subunit: ilvN (MTDW_04300).
(2) (S)-2-Acetolactate <=> 3-Hydroxy-3-methyl-2-oxobutanoic acid (R05071, EC 1.1.1.86). Catalysed by ketol-acid reductoisomerase: ilvC (MTDW_04290).
(3) 3-Hydroxy-3-methyl-2-oxobutanoic acid => (R)-2,3-Dihydroxy-3-methylbutanoate. (R)-2,3-Dihydroxy-3-methylbutanoate + NADP+ <=> 3-Hydroxy-3-methyl-2-oxobutanoic acid + NADPH + H+ (R04440, EC 1.1.1.86). Catalysed by ketol-acid reductoisomerase: ilvC.
  Alternative to steps 2-3: (S)-2-Acetolactate => (R)-2,3-Dihydroxy-3-methylbutanoate. (R)-2,3-Dihydroxy-3-methylbutanoate + NADP+ <=> (S)-2-Acetolactate + NADPH + H+ (R04439, EC 1.1.1.86). Catalysed by ketol-acid reductoisomerase: ilvC.
(4) (R)-2,3-Dihydroxy-3-methylbutanoate => 3-Methyl-2-oxobutanoic acid. (R)-2,3-Dihydroxy-3-methylbutanoate <=> 3-Methyl-2-oxobutanoic acid + H2O (R04441, EC 4.2.1.9). Catalysed by dihydroxy-acid dehydratase: ilvD (MTDW_23580).
(5) 3-Methyl-2-oxobutanoic acid <=> L-Valine. L-Valine + 2-Oxoglutarate <=> 3-Methyl-2-oxobutanoic acid + L-Glutamate (R01214, EC 2.6.1.42). Catalysed by branched-chain amino acid aminotransferase: MTDW_05170.
(6) New starting compound: 2-Oxobutanoate => (S)-2-Aceto-2-hydroxybutanoate. Pyruvate + 2-Oxobutanoate <=> (S)-2-Aceto-2-hydroxybutanoate + CO2 (R08648, EC 2.2.1.6). Catalysed by acetolactate synthase I/II/III large subunit: ilvB; acetolactate synthase I/III small subunit: ilvN.
(7) (S)-2-Aceto-2-hydroxybutanoate <=> (R)-3-Hydroxy-3-methyl-2-oxopentanoate (R05069, EC 1.1.1.86). Catalysed by ketol-acid reductoisomerase: ilvC.
(8) (R)-3-Hydroxy-3-methyl-2-oxopentanoate => (R)-2,3-Dihydroxy-3-methylpentanoate. (R)-2,3-Dihydroxy-3-methylpentanoate + NADP+ <=> (R)-3-Hydroxy-3-methyl-2-oxopentanoate + NADPH + H+ (R05068, EC 1.1.1.86). Catalysed by ketol-acid reductoisomerase: ilvC.
(9) (R)-2,3-Dihydroxy-3-methylpentanoate => (S)-3-Methyl-2-oxopentanoic acid. (R)-2,3-Dihydroxy-3-methylpentanoate <=> (S)-3-Methyl-2-oxopentanoic acid + H2O (R05070, EC 4.2.1.9). Catalysed by dihydroxy-acid dehydratase: ilvD.
(10) (S)-3-Methyl-2-oxopentanoic acid <=> L-Isoleucine. L-Isoleucine + 2-Oxoglutarate <=> (S)-3-Methyl-2-oxopentanoic acid + L-Glutamate (R02199, EC 2.6.1.42). Catalysed by branched-chain amino acid aminotransferase: MTDW_05170.

Lysine biosynthesis, succinyl-DAP pathway, aspartate => lysine (module M00016, complete in this genome):
(1) L-Aspartate => 4-Phospho-L-aspartate. ATP + L-Aspartate <=> ADP + 4-Phospho-L-aspartate (R00480, EC 2.7.2.4). Catalysed by aspartate kinase: MTDW_19510.
(2) 4-Phospho-L-aspartate => L-Aspartate 4-semialdehyde. L-Aspartate 4-semialdehyde + Orthophosphate + NADP+ <=> 4-Phospho-L-aspartate + NADPH + H+ (R02291, EC 1.2.1.11). Catalysed by aspartate-semialdehyde dehydrogenase: asd (MTDW_13370).
(3) L-Aspartate 4-semialdehyde => (2S,4S)-4-Hydroxy-2,3,4,5-tetrahydrodipicolinate. L-Aspartate 4-semialdehyde + Pyruvate <=> (2S,4S)-4-Hydroxy-2,3,4,5-tetrahydrodipicolinate + H2O (R10147, EC 4.3.3.7). Catalysed by 4-hydroxy-tetrahydrodipicolinate synthase: dapA (MTDW_22590).
(4) (2S,4S)-4-Hydroxy-2,3,4,5-tetrahydrodipicolinate => 2,3,4,5-Tetrahydrodipicolinate. 2,3,4,5-Tetrahydrodipicolinate + NAD+ + H2O <=> (2S,4S)-4-Hydroxy-2,3,4,5-tetrahydrodipicolinate + NADH + H+ (R04198, EC 1.17.1.8). Catalysed by 4-hydroxy-tetrahydrodipicolinate reductase: dapB (MTDW_09530). Alternatively: 2,3,4,5-Tetrahydrodipicolinate + NADP+ + H2O <=> (2S,4S)-4-Hydroxy-2,3,4,5-tetrahydrodipicolinate + NADPH + H+ (R04199, EC 1.17.1.8). Catalysed by 4-hydroxy-tetrahydrodipicolinate reductase: dapB.
(5) 2,3,4,5-Tetrahydrodipicolinate => N-Succinyl-2-L-amino-6-oxoheptanedioate. Succinyl-CoA + 2,3,4,5-Tetrahydrodipicolinate + H2O <=> CoA + N-Succinyl-2-L-amino-6-oxoheptanedioate (R04365, EC 2.3.1.117). Catalysed by 2,3,4,5-tetrahydropyridine-2,6-dicarboxylate N-succinyltransferase: dapD (MTDW_18970).
(6) N-Succinyl-2-L-amino-6-oxoheptanedioate => N-Succinyl-LL-2,6-diaminoheptanedioate. N-Succinyl-LL-2,6-diaminoheptanedioate + 2-Oxoglutarate <=> N-Succinyl-2-L-amino-6-oxoheptanedioate + L-Glutamate (R04475, EC 2.6.1.17). Catalysed by acetylornithine/N-succinyldiaminopimelate aminotransferase: MTDW_13260; N-succinyldiaminopimelate aminotransferase: dapC (MTDW_13970).
(7) N-Succinyl-LL-2,6-diaminoheptanedioate => LL-2,6-Diaminoheptanedioate. N-Succinyl-LL-2,6-diaminoheptanedioate + H2O <=> Succinate + LL-2,6-Diaminoheptanedioate (R02734, EC 3.5.1.18). Catalysed by succinyl-diaminopimelate desuccinylase: dapE (MTDW_19000).
(8) LL-2,6-Diaminoheptanedioate <=> meso-2,6-Diaminoheptanedioate (R02735, EC 5.1.1.7). Catalysed by diaminopimelate epimerase: dapF (MTDW_24580).
(9) meso-2,6-Diaminoheptanedioate => L-Lysine. meso-2,6-Diaminoheptanedioate <=> L-Lysine + CO2 (R00451, EC 4.1.1.20). Catalysed by diaminopimelate decarboxylase: lysA (MTDW_27310).

Shikimate pathway, phosphoenolpyruvate + erythrose-4P => chorismate (module M00022, complete in this genome):
(1) Phosphoenolpyruvate + D-Erythrose 4-phosphate => 2-Dehydro-3-deoxy-D-arabino-heptonate 7-phosphate. Phosphoenolpyruvate + D-Erythrose 4-phosphate + H2O <=> 2-Dehydro-3-deoxy-D-arabino-heptonate 7-phosphate + Orthophosphate (R01826, EC 2.5.1.54). Catalysed by 3-deoxy-7-phosphoheptulonate synthase: MTDW_13530.
(2) 2-Dehydro-3-deoxy-D-arabino-heptonate 7-phosphate => 3-Dehydroquinate. 2-Dehydro-3-deoxy-D-arabino-heptonate 7-phosphate <=> 3-Dehydroquinate + Orthophosphate (R03083, EC 4.2.3.4). Catalysed by 3-dehydroquinate synthase: aroB (MTDW_27030).
(3) 3-Dehydroquinate => 3-Dehydroshikimate. 3-Dehydroquinate <=> 3-Dehydroshikimate + H2O (R03084, EC 4.2.1.10). Catalysed by 3-dehydroquinate dehydratase II: aroQ (MTDW_00940).
(4) 3-Dehydroshikimate => Shikimate. Shikimate + NADP+ <=> 3-Dehydroshikimate + NADPH + H+ (R02413, EC 1.1.1.25). Catalysed by shikimate dehydrogenase: aroE (MTDW_01120).
(5) Shikimate => Shikimate 3-phosphate. ATP + Shikimate <=> ADP + Shikimate 3-phosphate (R02412, EC 2.7.1.71). Catalysed by shikimate kinase: MTDW_27040.
(6) Shikimate 3-phosphate => 5-O-(1-Carboxyvinyl)-3-phosphoshikimate. Phosphoenolpyruvate + Shikimate 3-phosphate <=> Orthophosphate + 5-O-(1-Carboxyvinyl)-3-phosphoshikimate (R03460, EC 2.5.1.19). Catalysed by 3-phosphoshikimate 1-carboxyvinyltransferase: aroA (MTDW_14180).
(7) 5-O-(1-Carboxyvinyl)-3-phosphoshikimate => Chorismate. 5-O-(1-Carboxyvinyl)-3-phosphoshikimate <=> Chorismate + Orthophosphate (R01714, EC 4.2.3.5). Catalysed by chorismate synthase: aroC (MTDW_22940).

Histidine biosynthesis, PRPP => histidine (module M00026, complete in this genome):
(1) 5-Phospho-alpha-D-ribose 1-diphosphate => 1-(5-Phospho-D-ribosyl)-ATP. 1-(5-Phospho-D-ribosyl)-ATP + Diphosphate <=> ATP + 5-Phospho-alpha-D-ribose 1-diphosphate (R01071, EC 2.4.2.17). Catalysed by ATP phosphoribosyltransferase: hisG (MTDW_24340); ATP phosphoribosyltransferase regulatory subunit: MTDW_15660.
(2) 1-(5-Phospho-D-ribosyl)-ATP => Phosphoribosyl-AMP. 1-(5-Phospho-D-ribosyl)-ATP + H2O <=> Phosphoribosyl-AMP + Diphosphate (R04035, EC 3.6.1.31). Catalysed by phosphoribosyl-ATP pyrophosphohydrolase: MTDW_24250.
(3) Phosphoribosyl-AMP => 5-(5-Phospho-D-ribosylaminoformimino)-1-(5-phosphoribosyl)-imidazole-4-carboxamide. Phosphoribosyl-AMP + H2O <=> 5-(5-Phospho-D-ribosylaminoformimino)-1-(5-phosphoribosyl)-imidazole-4-carboxamide (R04037, EC 3.5.4.19). Catalysed by phosphoribosyl-AMP cyclohydrolase: hisI (MTDW_24260).
(4) 5-(5-Phospho-D-ribosylaminoformimino)-1-(5-phosphoribosyl)-imidazole-4-carboxamide <=> N-(5'-Phospho-D-1'-ribulosylformimino)-5-amino-1-(5''-phospho-D-ribosyl)-4-imidazolecarboxamide (R04640, EC 5.3.1.16). Catalysed by phosphoribosylformimino-5-aminoimidazole carboxamide ribotide isomerase: MTDW_15010, hisA (MTDW_24280).
(5) N-(5'-Phospho-D-1'-ribulosylformimino)-5-amino-1-(5''-phospho-D-ribosyl)-4-imidazolecarboxamide => D-erythro-1-(Imidazol-4-yl)glycerol 3-phosphate. N-(5'-Phospho-D-1'-ribulosylformimino)-5-amino-1-(5''-phospho-D-ribosyl)-4-imidazolecarboxamide + L-Glutamine <=> D-erythro-1-(Imidazol-4-yl)glycerol 3-phosphate + 1-(5'-Phosphoribosyl)-5-amino-4-imidazolecarboxamide + L-Glutamate (R04558, EC 4.3.2.10). Catalysed by imidazole glycerol-phosphate synthase subunit HisF: hisF (MTDW_24270); imidazole glycerol-phosphate synthase subunit HisH: hisH (MTDW_24290).
(6) D-erythro-1-(Imidazol-4-yl)glycerol 3-phosphate => 3-(Imidazol-4-yl)-2-oxopropyl phosphate. D-erythro-1-(Imidazol-4-yl)glycerol 3-phosphate <=> 3-(Imidazol-4-yl)-2-oxopropyl phosphate + H2O (R03457, EC 4.2.1.19). Catalysed by imidazoleglycerol-phosphate dehydratase: hisB (MTDW_24300).
(7) 3-(Imidazol-4-yl)-2-oxopropyl phosphate => L-Histidinol phosphate. L-Histidinol phosphate + 2-Oxoglutarate <=> 3-(Imidazol-4-yl)-2-oxopropyl phosphate + L-Glutamate (R03243, EC 2.6.1.9). Catalysed by histidinol-phosphate aminotransferase: hisC (MTDW_13520), hisC (MTDW_24320).
(8) L-Histidinol phosphate => L-Histidinol. Reaction R03013.
(9) L-Histidinol => L-Histidinal. L-Histidinol + NAD+ <=> L-Histidinal + NADH + H+ (R03012, EC 1.1.1.23). Catalysed by histidinol dehydrogenase: hisD (MTDW_24330).
(10) L-Histidinal => L-Histidine. L-Histidinal + H2O + NAD+ <=> L-Histidine + NADH + H+ (R01163, EC 1.1.1.23). Catalysed by histidinol dehydrogenase: hisD.

Threonine biosynthesis, aspartate => homoserine => threonine (module M00018, complete in this genome):
(1) L-Aspartate => 4-Phospho-L-aspartate. Reaction R00480 (MTDW_19510), as in step 1 of module M00016.
(2) 4-Phospho-L-aspartate => L-Aspartate 4-semialdehyde. Reaction R02291 (asd), as in step 2 of module M00016.
(3) L-Aspartate 4-semialdehyde => L-Homoserine. L-Homoserine + NAD+ <=> L-Aspartate 4-semialdehyde + NADH + H+ (R01773, EC 1.1.1.3). Catalysed by homoserine dehydrogenase: MTDW_16310. Alternatively: L-Homoserine + NADP+ <=> L-Aspartate 4-semialdehyde + NADPH + H+ (R01775, EC 1.1.1.3). Catalysed by homoserine dehydrogenase: MTDW_16310.
(4) L-Homoserine => O-Phospho-L-homoserine. ATP + L-Homoserine <=> ADP + O-Phospho-L-homoserine (R01771, EC 2.7.1.39). Catalysed by homoserine kinase type II: MTDW_23300.
(5) O-Phospho-L-homoserine => L-Threonine. O-Phospho-L-homoserine + H2O <=> L-Threonine + Orthophosphate (R01466, EC 4.2.3.1). Catalysed by threonine synthase: thrC (MTDW_16300).

Tryptophan biosynthesis, chorismate => tryptophan (module M00023, complete in this genome):
(1) Chorismate => Anthranilate. Chorismate + Ammonia <=> Anthranilate + Pyruvate + H2O (R00985, EC 4.1.3.27). Catalysed by anthranilate synthase component I: trpE (MTDW_27450); anthranilate synthase component II: MTDW_27440. Alternatively: Chorismate + L-Glutamine <=> Anthranilate + Pyruvate + L-Glutamate (R00986, EC 4.1.3.27). Catalysed by anthranilate synthase component I: trpE; anthranilate synthase component II: MTDW_27440.
(2) Anthranilate => N-(5-Phospho-D-ribosyl)anthranilate. Reaction R01073.
(3) N-(5-Phospho-D-ribosyl)anthranilate <=> 1-(2-Carboxyphenylamino)-1-deoxy-D-ribulose 5-phosphate (R03509, EC 5.3.1.24). Catalysed by phosphoribosylanthranilate isomerase: MTDW_13400.
(4) 1-(2-Carboxyphenylamino)-1-deoxy-D-ribulose 5-phosphate => Indoleglycerol phosphate. 1-(2-Carboxyphenylamino)-1-deoxy-D-ribulose 5-phosphate <=> Indoleglycerol phosphate + CO2 + H2O (R03508, EC 4.1.1.48). Catalysed by indole-3-glycerol phosphate synthase: trpC (MTDW_27410).
(5) Indoleglycerol phosphate => L-Tryptophan. L-Serine + Indoleglycerol phosphate <=> L-Tryptophan + D-Glyceraldehyde 3-phosphate + H2O (R02722, EC 4.2.1.20). Catalysed by tryptophan synthase alpha chain: trpA (MTDW_13420).

Pentose phosphate pathway, non-oxidative phase, fructose-6P => ribose-5P (module M00007, complete in this genome):
(1) D-Fructose 6-phosphate + D-Glyceraldehyde 3-phosphate <=> D-Erythrose 4-phosphate + D-Xylulose 5-phosphate (R01067, EC 2.2.1.1). Catalysed by transketolase: tkt (MTDW_04120).
(2) D-Erythrose 4-phosphate + D-Fructose 6-phosphate <=> Sedoheptulose 7-phosphate + D-Glyceraldehyde 3-phosphate. Sedoheptulose 7-phosphate + D-Glyceraldehyde 3-phosphate <=> D-Erythrose 4-phosphate + D-Fructose 6-phosphate (R08575, EC 2.2.1.2). Catalysed by transaldolase: tal (MTDW_15040).
(3) Sedoheptulose 7-phosphate + D-Glyceraldehyde 3-phosphate <=> D-Ribose 5-phosphate + D-Xylulose 5-phosphate (R01641, EC 2.2.1.1). Catalysed by transketolase: tkt.
(4) D-Xylulose 5-phosphate <=> D-Ribulose 5-phosphate. D-Ribulose 5-phosphate <=> D-Xylulose 5-phosphate (R01529, EC 5.1.3.1). Catalysed by ribulose-phosphate 3-epimerase: rpe (MTDW_27470).
(5) D-Ribulose 5-phosphate <=> D-Ribose 5-phosphate. D-Ribose 5-phosphate <=> D-Ribulose 5-phosphate (R01056, EC 5.3.1.6). Catalysed by ribose 5-phosphate isomerase A: rpiA (MTDW_01620), rpiA (MTDW_10000).

Ornithine biosynthesis, glutamate => ornithine (module M00028, complete in this genome):
(1) L-Glutamate => N-Acetyl-L-glutamate. Acetyl-CoA + L-Glutamate <=> CoA + N-Acetyl-L-glutamate (R00259, EC 2.3.1.1). Catalysed by amino-acid N-acetyltransferase: argA (MTDW_03970).
(2) N-Acetyl-L-glutamate => N-Acetyl-L-glutamate 5-phosphate. ATP + N-Acetyl-L-glutamate <=> ADP + N-Acetyl-L-glutamate 5-phosphate (R02649, EC 2.7.2.8). Catalysed by acetylglutamate kinase: argB (MTDW_03950).
(3) N-Acetyl-L-glutamate 5-phosphate => N-Acetyl-L-glutamate 5-semialdehyde. N-Acetyl-L-glutamate 5-semialdehyde + Orthophosphate + NADP+ <=> N-Acetyl-L-glutamate 5-phosphate + NADPH + H+ (R03443, EC 1.2.1.38). Catalysed by N-acetyl-gamma-glutamyl-phosphate reductase: argC (MTDW_02190).
(4) N-Acetyl-L-glutamate 5-semialdehyde => N-Acetylornithine. N-Acetylornithine + 2-Oxoglutarate <=> N-Acetyl-L-glutamate 5-semialdehyde + L-Glutamate (R02283, EC 2.6.1.11). Catalysed by acetylornithine/N-succinyldiaminopimelate aminotransferase: MTDW_13260.
(5) N-Acetylornithine => L-Ornithine. Reaction R00669 or R02282.

Citrate cycle, first carbon oxidation, oxaloacetate => 2-oxoglutarate (module M00010, complete in this genome):
(1) Oxaloacetate + Acetyl-CoA => Citrate. Citrate + CoA <=> Acetyl-CoA + H2O + Oxaloacetate (R00351, EC 2.3.3.1, 2.3.3.5). Catalysed by citrate synthase: gltA (MTDW_02230); 2-methylcitrate synthase: prpC (MTDW_11140).
(2) Citrate => Isocitrate. Citrate <=> cis-Aconitate + H2O (R01325, EC 4.2.1.3). Catalysed by aconitate hydratase 2 / 2-methylisocitrate dehydratase: acnB (MTDW_11310). Then: Isocitrate <=> cis-Aconitate + H2O (R01900, EC 4.2.1.3). Catalysed by aconitate hydratase 2 / 2-methylisocitrate dehydratase: acnB. Alternatively: Citrate <=> Isocitrate (R01324, EC 4.2.1.3). Catalysed by aconitate hydratase 2 / 2-methylisocitrate dehydratase: acnB.
(3) Isocitrate => 2-Oxoglutarate. Isocitrate + NADP+ <=> Oxalosuccinate + NADPH + H+ (R01899, EC 1.1.1.42). Catalysed by isocitrate dehydrogenase: icd (MTDW_09230). Then: Oxalosuccinate <=> 2-Oxoglutarate + CO2 (R00268, EC 1.1.1.42). Catalysed by isocitrate dehydrogenase: icd. Alternatively: Isocitrate + NADP+ <=> 2-Oxoglutarate + CO2 + NADPH + H+ (R00267, EC 1.1.1.42). Catalysed by isocitrate dehydrogenase: icd.

Proline biosynthesis, glutamate => proline (module M00015, complete in this genome):
(1) L-Glutamate => L-Glutamyl 5-phosphate. ATP + L-Glutamate <=> ADP + L-Glutamyl 5-phosphate (R00239, EC 2.7.2.11). Catalysed by glutamate 5-kinase: proB (MTDW_22200).
(2) L-Glutamyl 5-phosphate => L-Glutamate 5-semialdehyde. L-Glutamate 5-semialdehyde + Orthophosphate + NADP+ <=> L-Glutamyl 5-phosphate + NADPH + H+ (R03313, EC 1.2.1.41). Catalysed by glutamate-5-semialdehyde dehydrogenase: MTDW_09000.
(3) L-Glutamate 5-semialdehyde => (S)-1-Pyrroline-5-carboxylate. L-Glutamate 5-semialdehyde <=> (S)-1-Pyrroline-5-carboxylate + H2O (R03314). Non-enzymatic.
(4) (S)-1-Pyrroline-5-carboxylate => L-Proline. L-Proline + NADP+ <=> (S)-1-Pyrroline-5-carboxylate + NADPH + H+ (R01251, EC 1.5.1.2). Catalysed by pyrroline-5-carboxylate reductase: proC (MTDW_19320).

Pentose phosphate pathway, archaea, fructose-6P => ribose-5P (module M00580, complete in this genome):
(1) D-Fructose 6-phosphate <=> D-arabino-Hex-3-ulose 6-phosphate. D-arabino-Hex-3-ulose 6-phosphate <=> D-Fructose 6-phosphate (R05339, EC 5.3.1.27). Catalysed by 6-phospho-3-hexuloisomerase: MTDW_15020.
(2) D-arabino-Hex-3-ulose 6-phosphate <=> D-Ribulose 5-phosphate. D-Ribulose 5-phosphate + Formaldehyde <=> D-arabino-Hex-3-ulose 6-phosphate (R05338, EC 4.1.2.43). Catalysed by 3-hexulose-6-phosphate synthase: hxlA (MTDW_15030), hxlA (MTDW_24310).
(3) D-Ribulose 5-phosphate <=> D-Ribose 5-phosphate. Reaction R01056 (rpiA), as in step 5 of module M00007.

Arginine biosynthesis, ornithine => arginine (module M00844, complete in this genome):
(1) Carbamoyl phosphate + L-Ornithine => L-Citrulline. Carbamoyl phosphate + L-Ornithine <=> Orthophosphate + L-Citrulline (R01398, EC 2.1.3.3). Catalysed by ornithine carbamoyltransferase: argF (MTDW_13270).
(2) L-Citrulline + L-Aspartate => N-(L-Arginino)succinate. ATP + L-Citrulline + L-Aspartate <=> AMP + Diphosphate + N-(L-Arginino)succinate (R01954, EC 6.3.4.5). Catalysed by argininosuccinate synthase: MTDW_13280.
(3) N-(L-Arginino)succinate => L-Arginine + Fumarate. N-(L-Arginino)succinate <=> Fumarate + L-Arginine (R01086, EC 4.3.2.1). Catalysed by argininosuccinate lyase: argH (MTDW_00390).

Cysteine biosynthesis, serine => cysteine (module M00021, complete in this genome):
(1) L-Serine => O-Acetyl-L-serine. L-Serine + Acetyl-CoA <=> O-Acetyl-L-serine + CoA (R00586, EC 2.3.1.30). Catalysed by serine O-acetyltransferase: cysE (MTDW_10810).
(2) O-Acetyl-L-serine + Hydrogen sulfide => L-Cysteine. O-Acetyl-L-serine + Hydrogen sulfide <=> L-Cysteine + Acetate (R00897, EC 2.5.1.47). Catalysed by cysteine synthase: cysK (MTDW_10430).

Methionine biosynthesis, aspartate => homoserine => methionine (module M00017, partly present):
(1) L-Aspartate => 4-Phospho-L-aspartate. Reaction R00480 (MTDW_19510), as in step 1 of module M00016.
(2) 4-Phospho-L-aspartate => L-Aspartate 4-semialdehyde. Reaction R02291 (asd), as in step 2 of module M00016.
(3) L-Aspartate 4-semialdehyde => L-Homoserine. Reaction R01773 (MTDW_16310), as in step 3 of module M00018. Alternatively: Reaction R01775 (MTDW_16310), as in step 3 of module M00018.
(4) L-Homoserine => O-Succinyl-L-homoserine. Succinyl-CoA + L-Homoserine <=> CoA + O-Succinyl-L-homoserine (R01777, EC 2.3.1.46). Catalysed by homoserine O-acetyltransferase/O-succinyltransferase: MTDW_27540.
(5) O-Succinyl-L-homoserine => L-Cystathionine. Reaction R03260.
(6) From the product of step 3: L-Homoserine => O-Phospho-L-homoserine. Reaction R01771 (MTDW_23300), as in step 4 of module M00018.
(7) O-Phospho-L-homoserine => L-Cystathionine. Reaction R13363.
(8) L-Cystathionine => L-Homocysteine. L-Cystathionine + H2O <=> L-Homocysteine + Ammonia + Pyruvate (R01286, EC 4.4.1.13). Catalysed by cysteine-S-conjugate beta-lyase: MTDW_25900.
(9) L-Homocysteine => L-Methionine. 5-Methyltetrahydrofolate + L-Homocysteine <=> Tetrahydrofolate + L-Methionine (R00946, EC 2.1.1.13). Catalysed by 5-methyltetrahydrofolate--homocysteine methyltransferase: metH (MTDW_26570). Alternatively: 5-Methyltetrahydropteroyltri-L-glutamate + L-Homocysteine <=> Tetrahydropteroyltri-L-glutamate + L-Methionine (R04405, EC 2.1.1.14). Catalysed by 5-methyltetrahydropteroyltriglutamate--homocysteine methyltransferase: metE (MTDW_08770).

Glycolysis, core module involving three-carbon compounds (module M00002, partly present):
(1) Glycerone phosphate <=> D-Glyceraldehyde 3-phosphate. D-Glyceraldehyde 3-phosphate <=> Glycerone phosphate (R01015, EC 5.3.1.1). Catalysed by triosephosphate isomerase (TIM): tpiA (MTDW_06350), tpiA (MTDW_06620), tpiA (MTDW_18560).
(2) D-Glyceraldehyde 3-phosphate <=> 3-Phospho-D-glyceroyl phosphate. D-Glyceraldehyde 3-phosphate + Orthophosphate + NAD+ <=> 3-Phospho-D-glyceroyl phosphate + NADH + H+ (R01061, EC 1.2.1.12). Catalysed by glyceraldehyde 3-phosphate dehydrogenase (phosphorylating): gap (MTDW_22780), gap (MTDW_22810).
(3) 3-Phospho-D-glyceroyl phosphate <=> 3-Phospho-D-glycerate. ATP + 3-Phospho-D-glycerate <=> ADP + 3-Phospho-D-glyceroyl phosphate (R01512, EC 2.7.2.3). Catalysed by phosphoglycerate kinase: MTDW_22800.
(4) 3-Phospho-D-glycerate <=> 2-Phospho-D-glycerate. 2-Phospho-D-glycerate <=> 3-Phospho-D-glycerate (R01518, EC 5.4.2.12). Catalysed by 2,3-bisphosphoglycerate-independent phosphoglycerate mutase: gpmI (MTDW_21940).
(5) 2-Phospho-D-glycerate <=> Phosphoenolpyruvate. 2-Phospho-D-glycerate <=> Phosphoenolpyruvate + H2O (R00658, EC 4.2.1.11). Catalysed by enolase 1/2/3: eno (MTDW_16480).
(6) Phosphoenolpyruvate => Pyruvate. Reaction R00200.

Tyrosine biosynthesis, chorismate => HPP => tyrosine (module M00025, partly present):
(1) Chorismate <=> Prephenate (R01715, EC 5.4.99.5). Catalysed by chorismate mutase / prephenate dehydratase: pheA (MTDW_13510).
(2) Prephenate => 3-(4-Hydroxyphenyl)pyruvate. Prephenate + NAD+ <=> 3-(4-Hydroxyphenyl)pyruvate + CO2 + NADH + H+ (R01728, EC 1.3.1.12). Catalysed by prephenate dehydrogenase: MTDW_14170.
(3) 3-(4-Hydroxyphenyl)pyruvate => L-Tyrosine. L-Tyrosine + 2-Oxoglutarate <=> 3-(4-Hydroxyphenyl)pyruvate + L-Glutamate (R00734, EC 2.6.1.1, 2.6.1.9). Catalysed by aspartate aminotransferase: MTDW_16730; histidinol-phosphate aminotransferase: hisC.

Isoleucine biosynthesis, pyruvate => 2-oxobutanoate (module M00535, partly present):
(1) Pyruvate => (R)-2-Methylmalate. Reaction R07399.
(2) (R)-2-Methylmalate => 2-Methylmaleate. (R)-2-Methylmalate <=> 2-Methylmaleate + H2O (R03896, EC 4.2.1.35). Catalysed by 3-isopropylmalate/(R)-2-methylmalate dehydratase large subunit: leuC (MTDW_13310); 3-isopropylmalate/(R)-2-methylmalate dehydratase small subunit: leuD (MTDW_13320).
(3) 2-Methylmaleate => D-erythro-3-Methylmalate. 2-Methylmaleate + H2O <=> D-erythro-3-Methylmalate (R03898, EC 4.2.1.35). Catalysed by 3-isopropylmalate/(R)-2-methylmalate dehydratase large subunit: leuC; 3-isopropylmalate/(R)-2-methylmalate dehydratase small subunit: leuD.
(4) D-erythro-3-Methylmalate => 2-Oxobutanoate. 2-Oxobutanoate + CO2 + NADH + H+ <=> D-erythro-3-Methylmalate + NAD+ (R00994, EC 1.1.1.85). Catalysed by 3-isopropylmalate dehydrogenase: leuB (MTDW_13330).

Serine biosynthesis, glycerate-3P => serine (module M00020, partly present):
(1) 3-Phospho-D-glycerate <=> 3-Phosphonooxypyruvate. Reaction R01513.
(2) 3-Phosphonooxypyruvate <=> O-Phospho-L-serine. O-Phospho-L-serine + 2-Oxoglutarate <=> 3-Phosphonooxypyruvate + L-Glutamate (R04173, EC 2.6.1.52). Catalysed by phosphoserine aminotransferase: serC (MTDW_13500).
(3) O-Phospho-L-serine => L-Serine. O-Phospho-L-serine + H2O <=> L-Serine + Orthophosphate (R00582, EC 3.1.3.3). Catalysed by phosphoserine phosphatase: serB (MTDW_20060).

Further reactions:
  L-Threonine => 2-Oxobutanoate. L-Threonine <=> 2-Oxobutanoate + Ammonia (R00996, EC 4.3.1.19). Catalysed by threonine dehydratase: ilvA (MTDW_01630).
  L-Methionine => S-Adenosyl-L-methionine. Orthophosphate + Diphosphate + S-Adenosyl-L-methionine <=> ATP + L-Methionine + H2O (R00177, EC 2.5.1.6). Catalysed by S-adenosylmethionine synthetase: metK (MTDW_24570).
  D-Fructose 1,6-bisphosphate <=> D-Glyceraldehyde 3-phosphate. D-Fructose 1,6-bisphosphate <=> Glycerone phosphate + D-Glyceraldehyde 3-phosphate (R01068, EC 4.1.2.13). Catalysed by fructose-bisphosphate aldolase, class II: fba (MTDW_06610).
  Prephenate => Phenylpyruvate. Prephenate <=> Phenylpyruvate + H2O + CO2 (R01373, EC 4.2.1.51). Catalysed by chorismate mutase / prephenate dehydratase: pheA.
  Phenylpyruvate => L-Phenylalanine. L-Phenylalanine + 2-Oxoglutarate <=> Phenylpyruvate + L-Glutamate (R00694, EC 2.6.1.1, 2.6.1.9). Catalysed by aspartate aminotransferase: MTDW_16730; histidinol-phosphate aminotransferase: hisC.
  L-Arogenate => L-Phenylalanine. L-Arogenate <=> L-Phenylalanine + H2O + CO2 (R00691, EC 4.2.1.51). Catalysed by chorismate mutase / prephenate dehydratase: pheA.
  D-Ribose 5-phosphate => 5-Phospho-alpha-D-ribose 1-diphosphate. ATP + D-Ribose 5-phosphate <=> AMP + 5-Phospho-alpha-D-ribose 1-diphosphate (R01049, EC 2.7.6.1). Catalysed by ribose-phosphate pyrophosphokinase: MTDW_20920.
  Pyruvate => Oxaloacetate. ATP + Pyruvate + HCO3- <=> ADP + Orthophosphate + Oxaloacetate (R00344, EC 6.4.1.1). Catalysed by pyruvate carboxylase subunit A: MTDW_15310; pyruvate carboxylase subunit B: oadA (MTDW_15320).
  3-Methyl-2-oxobutanoic acid => alpha-Isopropylmalate. alpha-Isopropylmalate + CoA <=> Acetyl-CoA + 3-Methyl-2-oxobutanoic acid + H2O (R01213, EC 2.3.3.13). Catalysed by 2-isopropylmalate synthase: leuA (MTDW_10940), cimA (MTDW_13290), MTDW_22430.
  alpha-Isopropylmalate => (2R,3S)-3-Isopropylmalate. (2R,3S)-3-Isopropylmalate <=> alpha-Isopropylmalate (R10170, EC 4.2.1.33). Catalysed by 3-isopropylmalate/(R)-2-methylmalate dehydratase large subunit: leuC; 3-isopropylmalate/(R)-2-methylmalate dehydratase small subunit: leuD.
  (2R,3S)-3-Isopropylmalate => 4-Methyl-2-oxopentanoate. (2R,3S)-3-Isopropylmalate + NAD+ <=> 4-Methyl-2-oxopentanoate + CO2 + NADH + H+ (R10052, EC 1.1.1.85). Catalysed by 3-isopropylmalate dehydrogenase: leuB.
  L-Aspartate <=> Oxaloacetate. L-Aspartate + 2-Oxoglutarate <=> Oxaloacetate + L-Glutamate (R00355, EC 2.6.1.1). Catalysed by aspartate aminotransferase: MTDW_16730.
  L-Glutamate => L-Glutamine. ATP + L-Glutamate + Ammonia <=> ADP + Orthophosphate + L-Glutamine (R00253, EC 6.3.1.2). Catalysed by glutamine synthetase: glnT (MTDW_11490).
  L-Glutamine => L-Glutamate. 2 L-Glutamate + NADP+ <=> L-Glutamine + 2-Oxoglutarate + NADPH + H+ (R00114, EC 1.4.1.13). Catalysed by glutamate synthase (NADPH) large chain: MTDW_02040; glutamate synthase (NADPH) small chain: MTDW_02030.
  Glycine <=> L-Serine. 5,10-Methylenetetrahydrofolate + Glycine + H2O <=> Tetrahydrofolate + L-Serine (R00945, EC 2.1.2.1). Catalysed by glycine hydroxymethyltransferase: MTDW_07550.
  L-Serine => Pyruvate. L-Serine <=> Pyruvate + Ammonia (R00220, EC 4.3.1.19). Catalysed by threonine dehydratase: ilvA.
  2-Oxoglutarate <=> L-Glutamate. L-Alanine + 2-Oxoglutarate <=> Pyruvate + L-Glutamate (R00258, EC 2.6.1.2). Catalysed by alanine-synthesizing transaminase: MTDW_16320.
  (S)-1-Pyrroline-5-carboxylate => L-Proline. L-Proline + NAD+ <=> (S)-1-Pyrroline-5-carboxylate + NADH + H+ (R01248, EC 1.5.1.2). Catalysed by pyrroline-5-carboxylate reductase: proC.
  O-Phospho-L-serine => L-Cysteine. O-Phospho-L-serine + Hydrogen sulfide <=> L-Cysteine + Orthophosphate (R07274, EC 2.5.1.47). Catalysed by cysteine synthase: cysK.
  O-Acetyl-L-serine => S-Sulfo-L-cysteine. O-Acetyl-L-serine + Thiosulfate <=> S-Sulfo-L-cysteine + Acetate (R03132, EC 2.5.1.144). Catalysed by S-sulfo-L-cysteine synthase (O-acetyl-L-serine-dependent): cysM (MTDW_18890).
  L-Histidinol => L-Histidine. L-Histidinol + 2 NAD+ + H2O <=> L-Histidine + 2 NADH + 2 H+ (R01158, EC 1.1.1.23). Catalysed by histidinol dehydrogenase: hisD.
  L-Leucine <=> 4-Methyl-2-oxopentanoate. L-Leucine + 2-Oxoglutarate <=> 4-Methyl-2-oxopentanoate + L-Glutamate (R01090, EC 2.6.1.42). Catalysed by branched-chain amino acid aminotransferase: MTDW_05170.

Modules complete in this genome:
  Valine/isoleucine biosynthesis, pyruvate => valine / 2-oxobutanoate => isoleucine (M00019)
  Cysteine biosynthesis, serine => cysteine (M00021)
  Shikimate pathway, phosphoenolpyruvate + erythrose-4P => chorismate (M00022)
  Tryptophan biosynthesis, chorismate => tryptophan (M00023)
  Histidine biosynthesis, PRPP => histidine (M00026)
  Ornithine biosynthesis, glutamate => ornithine (M00028)
  Citrate cycle, first carbon oxidation, oxaloacetate => 2-oxoglutarate (M00010)
  PRPP biosynthesis, ribose-5P => PRPP (M00005)
  Pentose phosphate pathway, non-oxidative phase, fructose-6P => ribose-5P (M00007)
  Proline biosynthesis, glutamate => proline (M00015)
  Lysine biosynthesis, succinyl-DAP pathway, aspartate => lysine (M00016)
  Threonine biosynthesis, aspartate => homoserine => threonine (M00018)
  Isoleucine biosynthesis, threonine => 2-oxobutanoate => isoleucine (M00570)
  Pentose phosphate pathway, archaea, fructose-6P => ribose-5P (M00580)
  Leucine biosynthesis, 2-oxoisovalerate => 2-oxoisocaproate (M00432)
  Arginine biosynthesis, ornithine => arginine (M00844)
